8-amino-7-oxononanoate biosynthesis IV in an organism or community that the file does not name
Subsystem of GCA_040096145.1 (dienerlab/2026_strain_course), a genome-scale metabolic model of an organism or community that the file does not name. It holds 59 reactions and 8 genes.

1. 6-Carboxyhexanoyl-CoA:L-alanine C-carboxyhexanoyltransferase (decarboxylating) (rxn02297_c0), EC 2.3.1.47
   H+ + L-Alanine + Pimeloyl-CoA → CO2 + CoA + 8-Amino-7-oxononanoate  (cytosol)
   Genes: JBBMFH010000005_1_164 or JBBMFH010000018_1_89

2. Dodecanoyl-[acyl-carrier protein]:malonyl-CoA C-acyltransferase(decarboxylating, oxoacyl- and enoyl-reducing) (rxn05324_c0), EC 1.3.1.9
   H+ + NADH + (2E)-Dodecenoyl-[acp] → NAD + Dodecanoyl-ACP  (cytosol)
   Genes: JBBMFH010000013_1_19 or JBBMFH010000017_1_95

3. (3R)-3-Hydroxybutanoyl-[acyl-carrier-protein] hydro-lyase (rxn05329_c0), EC 4.2.1.59
   (R)-3-Hydroxybutanoyl-[acyl-carrier protein] → H2O + But-2-enoyl-[acyl-carrier protein]  (cytosol)
   Genes: JBBMFH010000002_1_48 or JBBMFH010000023_1_52

4. Butyryl-[acyl-carrier protein]:malonyl-CoA C-acyltransferase(decarboxylating, oxoacyl- and enoyl-reducing) (rxn05322_c0), EC 1.3.1.9
   H+ + NADH + But-2-enoyl-[acyl-carrier protein] → NAD + Butyryl-ACP  (cytosol)
   Genes: JBBMFH010000013_1_19 or JBBMFH010000017_1_95

5. 3-hydroxyacyl-[acyl-carrier-protein] dehydratase (n-C4:0) (rxn07981_c0), EC 4.2.1.59
   (R)-3-Hydroxyacyl-[acyl-carrier protein] ⇌ H2O + But-2-enoyl-[acyl-carrier protein]  (cytosol)
   Genes: JBBMFH010000002_1_48 or JBBMFH010000023_1_52

6. (3R)-3-Hydroxybutanoyl-[acyl-carrier-protein] hydro-lyase (rxn05330_c0), EC 4.2.1.59
   D-3-Hydroxyhexanoyl-[acp] ⇌ H2O + (2E)-Hexenoyl-[acp]  (cytosol)
   Genes: JBBMFH010000002_1_48 or JBBMFH010000013_1_19 or JBBMFH010000023_1_52

7. Hexanoyl-[acyl-carrier protein]:malonyl-CoA C-acyltransferase(decarboxylating, oxoacyl- and enoyl-reducing) (rxn05326_c0), EC 1.3.1.9
   H+ + NADH + (2E)-Hexenoyl-[acp] → NAD + Hexanoyl-ACP  (cytosol)
   Genes: JBBMFH010000013_1_19 or JBBMFH010000017_1_95

8. (3R)-3-Hydroxypalmitoyl-[acyl-carrier-protein] hydro-lyase (rxn05332_c0), EC 4.2.1.59
   R-3-hydroxypalmitoyl-acyl-carrierprotein- ⇌ H2O + (2E)-Hexadecenoyl-[acp]  (cytosol)
   Genes: JBBMFH010000002_1_48 or JBBMFH010000013_1_19 or JBBMFH010000023_1_52

9. Hexadecanoyl-[acyl-carrier protein]:malonyl-CoA C-acyltransferase(decarboxylating, oxoacyl- and enoyl-reducing) (rxn05328_c0), EC 1.3.1.9
   H+ + NADH + (2E)-Hexadecenoyl-[acp] → NAD + hexadecanoyl-acp  (cytosol)
   Genes: JBBMFH010000013_1_19 or JBBMFH010000017_1_95

10. trans hexadecenoyl-[acp] reductase (rxn08392_c0), EC 1.3.1.9
   H+ + NADH + (2E)-Hexadecenoyl-[acp] → NAD + Palmitoyl-ACP  (cytosol)
   Genes: JBBMFH010000017_1_95

11. (3R)-3-Hydroxybutanoyl-[acyl-carrier-protein] hydro-lyase (rxn05334_c0), EC 4.2.1.59
   (R)-3-Hydroxyoctanoyl-[acyl-carrier protein] → H2O + (2E)-Octenoyl-[acp]  (cytosol)
   Genes: JBBMFH010000002_1_48 or JBBMFH010000013_1_19 or JBBMFH010000023_1_52

12. Octanoyl-[acyl-carrier protein]:malonyl-CoA C-acyltransferase(decarboxylating, oxoacyl- and enoyl-reducing) (rxn05325_c0), EC 1.3.1.9
   H+ + NADH + (2E)-Octenoyl-[acp] → NAD + Octanoyl-ACP  (cytosol)
   Genes: JBBMFH010000013_1_19 or JBBMFH010000017_1_95

13. (3R)-3-Hydroxypalmitoyl-[acyl-carrier-protein] hydro-lyase (rxn05335_c0), EC 4.2.1.59
   HMA ⇌ H2O + (2E)-Tetradecenoyl-[acp]  (cytosol)
   Genes: JBBMFH010000002_1_48 or JBBMFH010000013_1_19 or JBBMFH010000023_1_52

14. Tetradecanoyl-[acyl-carrier protein]:malonyl-CoA C-acyltransferase(decarboxylating, oxoacyl- and enoyl-reducing) (rxn05323_c0), EC 1.3.1.9
   H+ + NADH + (2E)-Tetradecenoyl-[acp] → NAD + Myristoyl-ACP  (cytosol)
   Genes: JBBMFH010000013_1_19 or JBBMFH010000017_1_95

15. (3R)-3-Hydroxypalmitoyl-[acyl-carrier-protein]:NADP+ oxidoreductase (rxn05336_c0), EC 1.1.1.100
   NADP + R-3-hydroxypalmitoyl-acyl-carrierprotein- ⇌ H+ + NADPH + 3-oxohexadecanoyl-acp  (cytosol)
   Genes: JBBMFH010000002_1_159 or JBBMFH010000013_1_19 or JBBMFH010000014_1_55

16. (3R)-3-Hydroxyhexanoyl-[acyl-carrier-protein]:NADP+ oxidoreductase (rxn05337_c0), EC 1.1.1.100
   NADP + D-3-Hydroxyhexanoyl-[acp] ⇌ H+ + NADPH + 3-Oxohexanoyl-[acp]  (cytosol)
   Genes: JBBMFH010000002_1_159 or JBBMFH010000013_1_19 or JBBMFH010000014_1_55

17. (3R)-3-Hydroxydecanoyl-[acyl-carrier-protein]:NADP+ oxidoreductase (rxn05338_c0), EC 1.1.1.100
   H+ + NADPH + 3-oxodecanoyl-acp → NADP + (R)-3-Hydroxydecanoyl-[acyl-carrier protein]  (cytosol)
   Genes: JBBMFH010000002_1_159 or JBBMFH010000013_1_19 or JBBMFH010000014_1_55

18. (3R)-3-Hydroxybutanoyl-[acyl-carrier-protein] hydro-lyase (rxn05333_c0), EC 4.2.1.59
   (R)-3-Hydroxydecanoyl-[acyl-carrier protein] ⇌ H2O + (2E)-Decenoyl-[acp]  (cytosol)
   Genes: JBBMFH010000002_1_48 or JBBMFH010000013_1_19 or JBBMFH010000023_1_52

19. Decanoyl-[acyl-carrier protein]:malonyl-CoA C-acyltransferase(decarboxylating, oxoacyl- and enoyl-reducing) (rxn05327_c0), EC 1.3.1.9
   H+ + NADH + (2E)-Decenoyl-[acp] → NAD + Decanoyl-ACP  (cytosol)
   Genes: JBBMFH010000013_1_19 or JBBMFH010000017_1_95

20. (3R)-3-Hydroxybutanoyl-[acyl-carrier protein]:NADP+ oxidoreductase (rxn05339_c0), EC 1.1.1.100
   NADP + (R)-3-Hydroxybutanoyl-[acyl-carrier protein] ⇌ H+ + NADPH + Acetoacetyl-ACP  (cytosol)
   Genes: JBBMFH010000002_1_159 or JBBMFH010000013_1_19 or JBBMFH010000014_1_55

21. (3R)-3-Hydroxydodecanoyl-[acyl-carrier-protein]:NADP+ oxidoreductase (rxn05340_c0), EC 1.1.1.100
   NADP + D-3-Hydroxydodecanoyl-[acp] ⇌ H+ + NADPH + 3-oxododecanoyl-acp  (cytosol)
   Genes: JBBMFH010000002_1_159 or JBBMFH010000013_1_19 or JBBMFH010000014_1_55

22. (3R)-3-Hydroxyoctanoyl-[acyl-carrier-protein]:NADP+ oxidoreductase (rxn05341_c0), EC 1.1.1.100
   NADP + (R)-3-Hydroxyoctanoyl-[acyl-carrier protein] ⇌ H+ + NADPH + 3-oxooctanoyl-acp  (cytosol)
   Genes: JBBMFH010000002_1_159 or JBBMFH010000013_1_19 or JBBMFH010000014_1_55

23. (3R)-3-Hydroxytetradecanoyl-[acyl-carrier-protein]:NADP+ oxidoreductase (rxn05342_c0), EC 1.1.1.100
   NADP + HMA ⇌ H+ + NADPH + 3-oxotetradecanoyl-acp  (cytosol)
   Genes: JBBMFH010000002_1_159 or JBBMFH010000013_1_19 or JBBMFH010000014_1_55

24. 4-methyl-3-oxo-hexanoyl-ACP:NADP+ oxidoreductase (rxn05360_c0), EC 1.1.1.100
   H+ + NADPH + 4-methyl-3-oxo-hexanoyl-ACP ⇌ NADP + 4-methyl-3-hydroxy-hexanoyl-ACP  (cytosol)
   Genes: JBBMFH010000002_1_159 or JBBMFH010000014_1_55

25. 6-methyl-3-oxo-octanoyl-ACP:NADP+ oxidoreductase (rxn05364_c0), EC 1.1.1.100
   H+ + NADPH + 6-methyl-3-oxo-octanoyl-ACP ⇌ NADP + 6-methyl-3-hydroxy-octanoyl-ACP  (cytosol)
   Genes: JBBMFH010000002_1_159 or JBBMFH010000014_1_55

26. 8-methyl-3-oxo-decanoyl-ACP:NADP+ oxidoreductase (rxn05368_c0), EC 1.1.1.100
   H+ + NADPH + 8-methyl-3-oxo-decanoyl-ACP ⇌ NADP + 8-methyl-3-hydroxy-decanoyl-ACP  (cytosol)
   Genes: JBBMFH010000002_1_159 or JBBMFH010000014_1_55

27. 10-methyl-3-oxo-dodecanoyl-ACP:NADP+ oxidoreductase (rxn05372_c0), EC 1.1.1.100
   H+ + NADPH + 10-methyl-3-oxo-dodecanoyl-ACP ⇌ NADP + 10-methyl-3-hydroxy-dodecanoyl-ACP  (cytosol)
   Genes: JBBMFH010000002_1_159 or JBBMFH010000014_1_55

28. 12-methyl-3-oxo-tetra-decanoyl-ACP:NADP+ oxidoreductase (rxn05376_c0), EC 1.1.1.100
   H+ + NADPH + 12-methyl-3-oxo-tetra-decanoyl-ACP ⇌ NADP + 12-methyl-3-hydroxy-tetra-decanoyl-ACP  (cytosol)
   Genes: JBBMFH010000002_1_159 or JBBMFH010000014_1_55

29. 14-methyl-3-oxo-hexa-decanoyl-ACP:NADP+ oxidoreductase (rxn05380_c0), EC 1.1.1.100
   H+ + NADPH + 14-methyl-3-oxo-hexa-decanoyl-ACP ⇌ NADP + 14-methyl-3-hydroxy-hexa-decanoyl-ACP  (cytosol)
   Genes: JBBMFH010000002_1_159 or JBBMFH010000014_1_55

30. 5-methyl-3-oxo-hexanoyl-ACP:NADP+ oxidoreductase (rxn05385_c0), EC 1.1.1.100
   H+ + NADPH + 5-methyl-3-oxo-hexanoyl-ACP ⇌ NADP + 5-methyl-3-hydroxy-hexanoyl-ACP  (cytosol)
   Genes: JBBMFH010000002_1_159 or JBBMFH010000014_1_55

31. 7-methyl-3-oxo-octanoyl-ACP:NADP+ oxidoreductase (rxn05389_c0), EC 1.1.1.100
   H+ + NADPH + 7-methyl-3-oxo-octanoyl-ACP ⇌ NADP + 7-methyl-3-hydroxy-octanoyl-ACP  (cytosol)
   Genes: JBBMFH010000002_1_159 or JBBMFH010000014_1_55

32. 9-methyl-3-oxo-decanoyl-ACP:NADP+ oxidoreductase (rxn05393_c0), EC 1.1.1.100
   H+ + NADPH + 9-methyl-3-oxo-decanoyl-ACP ⇌ NADP + 9-methyl-3-hydroxy-decanoyl-ACP  (cytosol)
   Genes: JBBMFH010000002_1_159 or JBBMFH010000014_1_55

33. 11-methyl-3-oxo-dodecanoyl-ACP:NADP+ oxidoreductase (rxn05397_c0), EC 1.1.1.100
   H+ + NADPH + 11-methyl-3-oxo-dodecanoyl-ACP ⇌ NADP + 11-methyl-3-hydroxy-dodecanoyl-ACP  (cytosol)
   Genes: JBBMFH010000002_1_159 or JBBMFH010000014_1_55

34. 13-methyl-3-oxo-tetra-decanoyl-ACP:NADP+ oxidoreductase (rxn05401_c0), EC 1.1.1.100
   H+ + NADPH + 13-methyl-3-oxo-tetra-decanoyl-ACP ⇌ NADP + 13-methyl-3-hydroxy-tetra-decanoyl-ACP  (cytosol)
   Genes: JBBMFH010000002_1_159 or JBBMFH010000014_1_55

35. 15-methyl-3-oxo-hexa-decanoyl-ACP:NADP+ oxidoreductase (rxn05405_c0), EC 1.1.1.100
   H+ + NADPH + 15-methyl-3-oxo-hexa-decanoyl-ACP ⇌ NADP + 15-methyl-3-hydroxy-hexa-decanoyl-ACP  (cytosol)
   Genes: JBBMFH010000002_1_159 or JBBMFH010000014_1_55

36. 4-methyl-3-oxo-pentanoyl-ACP:NADP+ oxidoreductase (rxn05410_c0), EC 1.1.1.100
   H+ + NADPH + 4-methyl-3-oxo-pentanoyl-ACP ⇌ NADP + 4-methyl-3-hydroxy-pentanoyl-ACP  (cytosol)
   Genes: JBBMFH010000002_1_159 or JBBMFH010000014_1_55

37. 6-methyl-3-oxo-heptanoyl-ACP:NADP+ oxidoreductase (rxn05414_c0), EC 1.1.1.100
   H+ + NADPH + 6-methyl-3-oxo-heptanoyl-ACP ⇌ NADP + 6-methyl-3-hydroxy-heptanoyl-ACP  (cytosol)
   Genes: JBBMFH010000002_1_159 or JBBMFH010000014_1_55

38. 8-methyl-3-oxo-nonanoyl-ACP:NADP+ oxidoreductase (rxn05418_c0), EC 1.1.1.100
   H+ + NADPH + 8-methyl-3-oxo-nonanoyl-ACP ⇌ NADP + 8-methyl-3-hydroxy-nonanoyl-ACP  (cytosol)
   Genes: JBBMFH010000002_1_159 or JBBMFH010000014_1_55

39. 10-methyl-3-oxo-undecanoyl-ACP:NADP+ oxidoreductase (rxn05422_c0), EC 1.1.1.100
   H+ + NADPH + 10-methyl-3-oxo-undecanoyl-ACP ⇌ NADP + 10-methyl-3-hydroxy-undecanoyl-ACP  (cytosol)
   Genes: JBBMFH010000002_1_159 or JBBMFH010000014_1_55

40. 12-methyl-3-oxo-tridecanoyl-ACP:NADP+ oxidoreductase (rxn05426_c0), EC 1.1.1.100
   H+ + NADPH + 12-methyl-3-oxo-tridecanoyl-ACP ⇌ NADP + 12-methyl-3-hydroxy-tridecanoyl-ACP  (cytosol)
   Genes: JBBMFH010000002_1_159 or JBBMFH010000014_1_55

41. 14-methyl-3-oxo-pentadecanoyl-ACP:NADP+ oxidoreductase (rxn05430_c0), EC 1.1.1.100
   H+ + NADPH + 14-methyl-3-oxo-pentadecanoyl-ACP ⇌ NADP + 14-methyl-3-hydroxy-pentadecanoyl-ACP  (cytosol)
   Genes: JBBMFH010000002_1_159 or JBBMFH010000014_1_55

42. 3-Hydroxyoctodecanoyl-ACP:NADP+ oxidoreductase (rxn05461_c0), EC 1.1.1.100
   H+ + NADPH + 3-Oxooctodecanoyl-ACP ⇌ NADP + 3-Hydroxyoctodecanoyl-ACP  (cytosol)
   Genes: JBBMFH010000002_1_159 or JBBMFH010000014_1_55

43. acyl-[acyl-carrier-protein]:NAD+ oxidoreductase (rxn05994_c0), EC 1.3.1.9
   H+ + NADH + trans-2,3-Dehydroacyl-[acyl-carrier protein] → NAD + Acyl-[acyl-carrier protein]  (cytosol)
   Genes: JBBMFH010000017_1_95

44. (3R)-3-Hydroxypalmitoyl-[acyl-carrier protein] hydro-lyase (rxn06698_c0), EC 4.2.1.59
   R-3-hydroxypalmitoyl-acyl-carrierprotein- ⇌ H2O + 2-Hexadecenoyl-[acyl-carrier protein]  (cytosol)
   Genes: JBBMFH010000002_1_48 or JBBMFH010000023_1_52

45. rxn07579 (rxn07579_c0), EC 1.3.1.9
   H+ + NADH + (2E)-Octadecenoyl-[acp] → NAD + Stearoyl-[acyl-carrier protein]  (cytosol)
   Genes: JBBMFH010000017_1_95

46. 3-oxoacyl-[acyl-carrier-protein] reductase (n-C12:1) (rxn07987_c0), EC 1.1.1.100
   H+ + NADPH + 3-oxo-cis-dodec-5-enoyl-[acyl-carrier protein] ⇌ NADP + (R)-3-hydroxy-cis-dodec-5-enoyl-[acyl-carrier protein]  (cytosol)
   Genes: JBBMFH010000002_1_159 or JBBMFH010000014_1_55

47. 3-hydroxyacyl-[acyl-carrier-protein] dehydratase (n-C12:1) (rxn07976_c0), EC 4.2.1.59
   (R)-3-hydroxy-cis-dodec-5-enoyl-[acyl-carrier protein] → H2O + trans-3-cis-5-dodecenoyl-[acyl-carrier protein]  (cytosol)
   Genes: JBBMFH010000002_1_48 or JBBMFH010000023_1_52

48. enoyl-[acyl-carrier-protein] reductase (NADH) (n-C12:1) (rxn08386_c0), EC 1.3.1.9
   H+ + NADH + trans-3-cis-5-dodecenoyl-[acyl-carrier protein] ⇌ NAD + cis-dodec-5-enoyl-[acyl-carrier protein]  (cytosol)
   Genes: JBBMFH010000017_1_95

49. 3-oxoacyl-[acyl-carrier-protein] reductase (n-C14:1) (rxn07989_c0), EC 1.1.1.100
   H+ + NADPH + 3-oxo-cis-myristol-7-eoyl-[acyl-carrier protein] ⇌ NADP + (R)-3-hydroxy-cis-myristol-7-eoyl-[acyl-carrier protein]  (cytosol)
   Genes: JBBMFH010000002_1_159 or JBBMFH010000014_1_55

50. 3-hydroxyacyl-[acyl-carrier-protein] dehydratase (n-C14:1) (rxn07977_c0), EC 4.2.1.59
   (R)-3-hydroxy-cis-myristol-7-eoyl-[acyl-carrier protein] → H2O + trans-3-cis-7-myristoleoyl-[acyl-carrier protein]  (cytosol)
   Genes: JBBMFH010000002_1_48 or JBBMFH010000023_1_52

51. enoyl-[acyl-carrier-protein] reductase (NADH) (n-C14:1) (rxn08390_c0), EC 1.3.1.9
   H+ + NADH + trans-3-cis-7-myristoleoyl-[acyl-carrier protein] ⇌ NAD + Tetradecenoyl-ACP  (cytosol)
   Genes: JBBMFH010000017_1_95

52. 3-oxoacyl-[acyl-carrier-protein] reductase (n-C16:1) (rxn07991_c0), EC 1.1.1.100
   H+ + NADPH + 3-oxo-cis-palm-9-eoyl-[acyl-carrier protein] ⇌ NADP + (R)-3-hydroxy-cis-palm-9-eoyl-[acyl-carrier protein]  (cytosol)
   Genes: JBBMFH010000002_1_159 or JBBMFH010000014_1_55

53. 3-hydroxyacyl-[acyl-carrier-protein] dehydratase (n-C16:1) (rxn07978_c0), EC 4.2.1.59
   (R)-3-hydroxy-cis-palm-9-eoyl-[acyl-carrier protein] → H2O + trans-3-cis-9-palmitoleoyl-[acyl-carrier protein]  (cytosol)
   Genes: JBBMFH010000002_1_48 or JBBMFH010000023_1_52

54. enoyl-[acyl-carrier-protein] reductase (NADH) (n-C16:1) (rxn08394_c0), EC 1.3.1.9
   H+ + NADH + trans-3-cis-9-palmitoleoyl-[acyl-carrier protein] ⇌ NAD + Hexadecenoyl-ACP  (cytosol)
   Genes: JBBMFH010000017_1_95

55. 3-oxoacyl-[acyl-carrier-protein] reductase (n-C18:0) (rxn07992_c0), EC 1.1.1.100
   H+ + NADPH + 3-Oxooctadecanoyl-[acyl-carrier protein] ⇌ NADP + R-3-Hydroxyoctadecanoyl-acyl-carrierprotein-  (cytosol)
   Genes: JBBMFH010000002_1_159 or JBBMFH010000014_1_55

56. 3-hydroxyacyl-[acyl-carrier-protein] dehydratase (n-C18:0) (rxn07979_c0), EC 4.2.1.59
   R-3-Hydroxyoctadecanoyl-acyl-carrierprotein- → H2O + trans-octadec-2-enoyl-[acyl-carrier protein]  (cytosol)
   Genes: JBBMFH010000002_1_48 or JBBMFH010000023_1_52

57. 3-oxoacyl-[acyl-carrier-protein] reductase (n-C18:1) (rxn07993_c0), EC 1.1.1.100
   H+ + NADPH + 3-oxo-cis-vacc-11-enoyl-[acyl-carrier protein] ⇌ NADP + (R)-3-hydroxy-cis-vacc-11-enoyl-[acyl-carrier protein]  (cytosol)
   Genes: JBBMFH010000002_1_159 or JBBMFH010000014_1_55

58. 3-hydroxyacyl-[acyl-carrier-protein] dehydratase (n-C18:1) (rxn07980_c0), EC 4.2.1.59
   (R)-3-hydroxy-cis-vacc-11-enoyl-[acyl-carrier protein] → H2O + trans-3-cis-11-vacceoyl-[acyl-carrier protein]  (cytosol)
   Genes: JBBMFH010000002_1_48 or JBBMFH010000023_1_52

59. enoyl-[acyl-carrier-protein] reductase (NADH) (n-C18:1) (rxn08398_c0), EC 1.3.1.9
   H+ + NADH + trans-3-cis-11-vacceoyl-[acyl-carrier protein] ⇌ NAD + Octadecenoyl-ACP  (cytosol)
   Genes: JBBMFH010000017_1_95

Genes: JBBMFH010000005_1_164, JBBMFH010000018_1_89, JBBMFH010000013_1_19, JBBMFH010000017_1_95, JBBMFH010000002_1_48, JBBMFH010000023_1_52, JBBMFH010000002_1_159, JBBMFH010000014_1_55